# Cardiolipin Biosynthesis CL(10:0(3-OH)/16:1(9Z)/10:0(3-OH)/16:1(9Z)) (SMP0658925)

Organism: Pseudomonas aeruginosa
Category: Metabolite Pathway / Metabolic
Propagated by homology from SMP0641356

## Summary
Phospholipids are membrane components in E. coli. The major phospholipids of E. coli are phosphatidylethanolamine, phosphatidylglycerol, and cardiolipin. All phospholipids contain sn-glycerol-3-phosphate esterified with fatty acids at the sn-1 and sn-2 positions. The reaction starts from a glycerone phosphate (dihydroxyacetone phosphate) produced in glycolysis. The glycerone phosphate is transformed into an sn-glycerol 3-phosphate (glycerol 3 phosphate) by NADPH-driven glycerol-3-phosphate dehydrogenase. sn-Glycerol 3-phosphate is transformed to a 1-acyl-sn-glycerol 3-phosphate (lysophosphatidic acid). This can be achieved by an sn-glycerol-3-phosphate acyltransferase that interacts either with a long-chain acyl-CoA or with an acyl-[acp]. The 1-acyl-sn-glycerol 3-phosphate is transformed into a 1,2-diacyl-sn-glycerol 3-phosphate (phosphatidic acid) through a 1-acylglycerol-3-phosphate O-acyltransferase. This compound is then converted into a CPD-diacylglycerol through a CTP phosphatidate cytididyltransferase. CPD-diacylglycerol can be transformed either into an L-1-phosphatidylserine or an L-1-phosphatidylglycerol-phosphate through a phosphatidylserine synthase or a phosphatidylglycerophosphate synthase, respectively. The L-1-phosphatidylserine transforms into L-1-phosphatidylethanolamine through a phosphatidylserine decarboxylase. On the other hand, L-1-phosphatidylglycerol-phosphate gets transformed into an L-1-phosphatidyl-glycerol through a phosphatidylglycerophosphatase. These 2 products combine to produce a cardiolipin and an ethanolamine. The L-1 phosphatidyl-glycerol can also interact with cardiolipin synthase resulting in a glycerol and a cardiolipin.